One subsystem of Generated by homology with MetaCyc database (JunGeng/Microbiota-D3), a genome-scale metabolic model of Roseburia hominis: 7 reactions and 10 genes.

1. 2,3-bisphosphoglycerate-independent phosphoglycerate mutase;2,3-bisphosphoglycerate-dependent phosphoglycerate mutase;cofactor-independent phosphoglycerate mutase, EC 5.4.2.12
   2-phospho-D-glycerate <-> 3-phospho-D-glycerate  (system)
   Genes: WP_014078696.1 or WP_014079201.1

2. enolase;phosphoglycerate enolase;phosphopyruvate hydratase, EC 4.2.1.11
   2-phospho-D-glycerate <-> phosphoenolpyruvate + H2O  (system)
   Genes: WP_014080388.1 or WP_044024975.1

3. pyruvate kinase, EC 2.7.1.40
   ADP + phosphoenolpyruvate + H+ -> ATP + pyruvate  (system)
   Genes: WP_014078830.1 or WP_014081010.1

4. transketolase;D-fructose 6-phosphate:D-glyceraldehyde-3-phosphate glycolaldehydetransferase, EC 2.2.1.1
   D-erythrose 4-phosphate + D-xylulose 5-phosphate <-> beta-D-fructofuranose 6-phosphate + D-glyceraldehyde 3-phosphate  (system)
   Genes: WP_014079372.1 or WP_014080937.1

5. transketolase;sedoheptulose-7-phosphate:D-glyceraldehyde-3-phosphate glycoaldehyde transferase, EC 2.2.1.1
   Sedoheptulose7-phosphate + D-glyceraldehyde 3-phosphate <-> ribose-5-phosphate + D-xylulose 5-phosphate  (system)
   Genes: WP_014079372.1 or WP_014080937.1

6. ribose-5-phosphate isomerase;ribose-5-phosphate isomerase A;ribose 5-phosphate isomerase, EC 5.3.1.6
   ribose-5-phosphate <-> D-ribulose 5-phosphate  (system)
   Genes: WP_014079186.1

7. ribulose-phosphate 3-epimerase;ribulose phosphate 3-epimerase;pentose-5-phosphate 3-epimerase, EC 5.1.3.1
   D-ribulose 5-phosphate <-> D-xylulose 5-phosphate  (system)
   Genes: WP_014080143.1

Subsystem: Rubisco shunt